A KEGG organism pathway
Organism: Bombyx mori (domestic silkworm) (Eukaryotes > Animals > Insects > Lepidoptera)
Derived from the reference map by orthology, which does not show that the pathway is active here.

Reaction sequence 1
1. Oxaloacetate + Acetyl-CoA => Citrate. Citrate + CoA <=> Acetyl-CoA + H2O + Oxaloacetate (R00351, EC 2.3.3.1). Catalysed by citrate synthase: kdn (101737646).
2. Citrate => Isocitrate. Citrate <=> cis-Aconitate + H2O (R01325, EC 4.2.1.3). Catalysed by aconitate hydratase: mAcon1 (101738186), 101740956. Then: Isocitrate <=> cis-Aconitate + H2O (R01900, EC 4.2.1.3). Catalysed by aconitate hydratase: mAcon1, 101740956. Alternatively: Citrate <=> Isocitrate (R01324, EC 4.2.1.3). Catalysed by aconitate hydratase: mAcon1, 101740956.
3. Isocitrate => 2-Oxoglutarate. Isocitrate + NADP+ <=> Oxalosuccinate + NADPH + H+ (R01899, EC 1.1.1.42). Catalysed by isocitrate dehydrogenase: 100101164, Idh (692823). Then: Oxalosuccinate <=> 2-Oxoglutarate + CO2 (R00268, EC 1.1.1.42). Catalysed by isocitrate dehydrogenase: 100101164, Idh. Alternatively: Isocitrate + NADP+ <=> 2-Oxoglutarate + CO2 + NADPH + H+ (R00267, EC 1.1.1.42). Catalysed by isocitrate dehydrogenase: 100101164, Idh. Alternatively: Isocitrate + NAD+ <=> 2-Oxoglutarate + CO2 + NADH + H+ (R00709, EC 1.1.1.41). Catalysed by isocitrate dehydrogenase (NAD+): Idh3g (100329146), Idh3b (101736806), Idh3a (101739299).

Further reactions
- 3-Methyl-2-oxobutanoic acid <=> L-Valine. L-Valine + 2-Oxoglutarate <=> 3-Methyl-2-oxobutanoic acid + L-Glutamate (R01214, EC 2.6.1.42). Catalysed by branched-chain amino acid aminotransferase: Bcat (101736408).
- (S)-3-Methyl-2-oxopentanoic acid <=> L-Isoleucine. L-Isoleucine + 2-Oxoglutarate <=> (S)-3-Methyl-2-oxopentanoic acid + L-Glutamate (R02199, EC 2.6.1.42). Catalysed by branched-chain amino acid aminotransferase: Bcat.
- N-Acetylornithine => L-Ornithine. N-Acetylornithine + H2O <=> Acetate + L-Ornithine (R00669, EC 3.5.1.14). Catalysed by aminoacylase: 101742389, 101742637, 101745900, 101746001, 101746161, 101746807.
- 2-Oxoglutarate <=> L-Glutamate. L-Alanine + 2-Oxoglutarate <=> Pyruvate + L-Glutamate (R00258, EC 2.6.1.2). Catalysed by alanine transaminase: 101746890, 101747023.
- Links 2-Oxoglutarate + L-Phenylalanine and L-Glutamate + Phenylpyruvate. L-Phenylalanine + 2-Oxoglutarate <=> Phenylpyruvate + L-Glutamate (R00694, EC 2.6.1.1). Catalysed by aspartate aminotransferase, cytoplasmic: Got1 (101736083); aspartate aminotransferase, mitochondrial: Got2 (732869).
- Links 2-Oxoglutarate + L-Tyrosine and L-Glutamate + 3-(4-Hydroxyphenyl)pyruvate. L-Tyrosine + 2-Oxoglutarate <=> 3-(4-Hydroxyphenyl)pyruvate + L-Glutamate (R00734, EC 2.6.1.1). Catalysed by aspartate aminotransferase, cytoplasmic: Got1; aspartate aminotransferase, mitochondrial: Got2.
- 2-Oxoglutarate => Succinyl-CoA. 2-Oxoglutarate + CoA + NAD+ <=> Succinyl-CoA + CO2 + NADH + H+ (R08549, EC 1.2.1.105). Catalysed by 2-oxoglutarate dehydrogenase E1 component: Nc73EF (101736848), 101737329; dihydrolipoyl dehydrogenase: DLDH (692608); 2-oxoglutarate dehydrogenase E2 component (dihydrolipoamide succinyltransferase): 101736268, 101740619.
- 2-Oxoadipate => Glutaryl-CoA. 2-Oxoadipate + CoA + NAD+ <=> Glutaryl-CoA + CO2 + NADH + H+ (R01933, EC 1.2.1.-). Catalysed by dihydrolipoyl dehydrogenase: DLDH; 2-oxoglutarate dehydrogenase E2 component (dihydrolipoamide succinyltransferase): 101736268, 101740619; 2-oxoadipate dehydrogenase E1 component: 101740126.
- 2-Oxoadipate <=> L-2-Aminoadipate. L-2-Aminoadipate + 2-Oxoglutarate <=> 2-Oxoadipate + L-Glutamate (R01939, EC 2.6.1.39). Catalysed by kynurenine/2-aminoadipate aminotransferase: 101738563.
- Pyruvate => Acetyl-CoA. Pyruvate + CoA + NAD+ <=> Acetyl-CoA + CO2 + NADH + H+ (R00209, EC 1.2.1.104). Catalysed by pyruvate dehydrogenase E1 component subunit alpha: L(b002) (100101211); pyruvate dehydrogenase E1 component subunit beta: Pdhb (733134); dihydrolipoyl dehydrogenase: DLDH; pyruvate dehydrogenase E2 component (dihydrolipoyllysine-residue acetyltransferase): muc (101744429).
- 3-Methyl-2-oxobutanoic acid => 2-Methylpropanoyl-CoA. 3-Methyl-2-oxobutanoic acid + CoA + NAD+ <=> 2-Methylpropanoyl-CoA + CO2 + NADH + H+ (R01210, EC 1.2.1.25). Catalysed by 2-oxoisovalerate dehydrogenase E1 component subunit alpha: BckdhA (101746491); 2-oxoisovalerate dehydrogenase E1 component subunit beta: BckdhB (101739671); dihydrolipoyl dehydrogenase: DLDH; 2-oxoisovalerate dehydrogenase E2 component (dihydrolipoyl transacylase): Dbct (101737060).
- 2-Oxobutanoate <=> (S)-2-Aminobutanoate. (S)-2-Aminobutanoate + 2-Oxoglutarate <=> 2-Oxobutanoate + L-Glutamate (R10991, EC 2.6.1.42). Catalysed by branched-chain amino acid aminotransferase: Bcat.
- 2-Oxobutanoate <=> (S)-2-Aminobutanoate. L-Alanine + 2-Oxobutanoate <=> Pyruvate + (S)-2-Aminobutanoate (R10992, EC 2.6.1.44). Catalysed by alanine-glyoxylate transaminase / (R)-3-amino-2-methylpropionate-pyruvate transaminase: 101737717, 101744960, 101745259.
- (S)-3-Methyl-2-oxopentanoic acid => (S)-2-Methylbutanoyl-CoA. (S)-3-Methyl-2-oxopentanoic acid + CoA + NAD+ <=> (S)-2-Methylbutanoyl-CoA + CO2 + NADH + H+ (R03171, EC 1.2.1.25). Catalysed by 2-oxoisovalerate dehydrogenase E1 component subunit alpha: BckdhA; 2-oxoisovalerate dehydrogenase E1 component subunit beta: BckdhB; dihydrolipoyl dehydrogenase: DLDH; 2-oxoisovalerate dehydrogenase E2 component (dihydrolipoyl transacylase): Dbct.
- Oxaloacetate <=> L-Aspartate. L-Aspartate + 2-Oxoglutarate <=> Oxaloacetate + L-Glutamate (R00355, EC 2.6.1.1). Catalysed by aspartate aminotransferase, cytoplasmic: Got1; aspartate aminotransferase, mitochondrial: Got2.
- 4-Methyl-2-oxopentanoate <=> L-Leucine. L-Leucine + 2-Oxoglutarate <=> 4-Methyl-2-oxopentanoate + L-Glutamate (R01090, EC 2.6.1.42). Catalysed by branched-chain amino acid aminotransferase: Bcat.
- 4-Methyl-2-oxopentanoate => 3-Methylbutanoyl-CoA. 4-Methyl-2-oxopentanoate + CoA + NAD+ <=> 3-Methylbutanoyl-CoA + CO2 + NADH + H+ (R01651, EC 1.2.1.25). Catalysed by 2-oxoisovalerate dehydrogenase E1 component subunit alpha: BckdhA; 2-oxoisovalerate dehydrogenase E1 component subunit beta: BckdhB; dihydrolipoyl dehydrogenase: DLDH; 2-oxoisovalerate dehydrogenase E2 component (dihydrolipoyl transacylase): Dbct.
- L-Alanine <=> Pyruvate. L-Alanine + Glyoxylate <=> Pyruvate + Glycine (R00369, EC 2.6.1.44). Catalysed by alanine-glyoxylate transaminase / (R)-3-amino-2-methylpropionate-pyruvate transaminase: 101737717, 101744960, 101745259; alanine-glyoxylate transaminase / serine-glyoxylate transaminase / serine-pyruvate transaminase: Agxt (101737836).
- Links 2-Oxo-5-methylthiopentanoic acid and Homomethionine. 2-Oxo-5-methylthiopentanoic acid + L-Amino acid <=> Homomethionine + 2-Oxo acid (R08622, EC 2.6.1.-). Catalysed by branched-chain amino acid aminotransferase: Bcat.
- Links 2-Oxo-6-methylthiohexanoic acid and Dihomomethionine. 2-Oxo-6-methylthiohexanoic acid + L-Amino acid <=> Dihomomethionine + 2-Oxo acid (R08626, EC 2.6.1.-). Catalysed by branched-chain amino acid aminotransferase: Bcat.

Name of this pathway: 2-Oxocarboxylic acid metabolism - Bombyx mori (domestic silkworm)
KEGG pathway bmor01210
Class: Pathway map

Modules complete in this genome
- Lysine degradation, lysine => saccharopine => acetoacetyl-CoA (M00032)
- Citrate cycle, first carbon oxidation, oxaloacetate => 2-oxoglutarate (M00010)
- Citrate cycle, second carbon oxidation, 2-oxoglutarate => oxaloacetate (M00011)
- Pyruvate oxidation, pyruvate => acetyl-CoA (M00307)
